One subsystem of AGORA 1.03 Lactobacillus helveticus DPC 4571, a genome-scale metabolic model of Lactobacillus helveticus DPC 4571: 61 reactions and 20 genes.

- N-Acetyl-beta-D-mannosaminyl-1,4-N-acetyl-D- glucosaminyldiphosphoundecaprenol + 45 CDPglycerol <=> 45 CMP + 45 proton + Prenol-45n teichoic acid in the cytosol. CDP-glycerol polyglycerophosphate glycerophosphotransferase, no gene assigned.
- 45 D-alanine + 45 ATP + Prenol-45n teichoic acid => 45 AMP + 45 Water + 45 Diphosphate + Prenol-45n teichoic acid-alanine substituted in the cytosol. D-alanine-polyphosphoribitol ligase, encoded by 405566.17.peg.2200 and 405566.17.peg.2202 and 405566.17.peg.2203 and 405566.17.peg.2201.
- Peptidoglycan polymer (n-1 subunits) + Prenol-45n teichoic acid-alanine substituted <=> glycerol teichoic acid (n=45), linked, D-ala substituted + Undecaprenyl phosphate in the cytosol. Teichoic acid D-alanine substituted export, no gene assigned.
- UDP-N-acetyl-alpha-D-glucosamine(2-) + Undecaprenyl phosphate => UMP + Undecaprenyl diphospho N-acetyl-glucosamine in the cytosol. UDP-N-acetylglucosamine:undecaprenylphosphate N-acetylglucosamine -1-phosphate transferase, encoded by 405566.17.peg.758.
- Water + 30 UDP-N-acetyl-D-galactosamine(2-) + 30 UDPglucose <=> minor teichoic acid (acetylgalactosamine glucose phosphate, n=30) + 30 UDP + 30 UMP in the cytosol. Minor teichoic acid synthesis (n=30), no gene assigned.
- UDP-N-acetylmuramoyl-L-alanyl-gamma-D-glutamyl-L-lysyl-D-alanyl-D-alanine + Undecaprenyl phosphate => Undecaprenyl-diphospho-N-acetylmuramoyl-L-alanyl-gamma-D-glutamyl-L-lysyl-D-alanyl-D-alanine + UMP in the cytosol. phospho-N-acetylmuramoyl-pentapeptide-transferase (gamma-glutamate) (EC 2.7.8.13), encoded by 405566.17.peg.911.
- Undecaprenyl-diphospho-N-acetylmuramoyl-L-alanyl-gamma-D-glutamyl-L-lysyl-D-alanyl-D-alanine + UDP-N-acetyl-alpha-D-glucosamine(2-) => proton + Undecaprenyl-diphospho-N-acetylmuramoyl-(N-acetylglucosamine)-L-alanyl-gamma-D-glutamyl-L-lysyl-D-alanyl-D-alanine + UDP in the cytosol. UDP-N-acetylglucosamine-N-acetylmuramyl-(pentapeptide)pyrophosphoryl-undecaprenol N-acetylglucosamine transferase (EC 2.4.1.227), encoded by 405566.17.peg.913.
- ATP + Ammonium + Undecaprenyl-diphospho-N-acetylmuramoyl-(N-acetylglucosamine)-L-alanyl-gamma-D-glutamyl-L-lysyl-D-alanyl-D-alanine => ADP + proton + hydrogenphosphate + Undecaprenyl-diphospho-N-acetylmuramoyl-(N-acetylglucosamine)-L-alanyl-D-isoglutaminyl-L-lysyl-D-alanyl-D-alanine in the cytosol. glutamine synthetase (uaaGgla) (EC 6.3.1.2, 6.3.5.-), encoded by 405566.17.peg.1662.
- Undecaprenyl phosphate + UDP-N-acetylmuramoyl-L-alanyl-D-glutamyl-meso-2,6-diaminopimeloyl-D-alanyl-D-alanine => Undecaprenyl-diphospho-N-acetylmuramoyl-L-alanyl-D-glutamyl-meso-2,6-diaminopimeloyl-D-alanyl-D-alanine + UMP in the cytosol. phospho-N-acetylmuramoyl-pentapeptide-transferase (meso-2,6-diaminopimelate) (EC 2.7.8.13), encoded by 405566.17.peg.911.
- UDP-N-acetyl-alpha-D-glucosamine(2-) + Undecaprenyl-diphospho-N-acetylmuramoyl-L-alanyl-D-glutamyl-meso-2,6-diaminopimeloyl-D-alanyl-D-alanine => proton + Undecaprenyl-diphospho-N-acetylmuramoyl-(N-acetylglucosamine)-L-ala-D-glu-meso-2,6-diaminopimeloyl-D-ala-D-ala + UDP in the cytosol. UDP-N-acetylglucosamine-N-acetylmuramyl-(pentapeptide)pyrophosphoryl-undecaprenol N-acetylglucosamine transferase (EC 2.4.1.227), encoded by 405566.17.peg.913.
- ATP + Ammonium + Undecaprenyl-diphospho-N-acetylmuramoyl-(N-acetylglucosamine)-L-ala-D-glu-meso-2,6-diaminopimeloyl-D-ala-D-ala => ADP + proton + hydrogenphosphate + Undecaprenyl-diphospho-N-acetylmuramoyl-(N-acetylglucosamine)-L-alanyl-D-glutaminyl-meso-2,6-diaminopimeloyl-D-alanyl-D-alanine in the cytosol. glutamine synthetase (uaagmda) (EC 6.3.1.2), encoded by 405566.17.peg.1662.
- Peptidoglycan polymer (n-1 subunits) + proton + Undecaprenyl-diphospho-N-acetylmuramoyl-(N-acetylglucosamine)-L-ala-D-glu-meso-2,6-diaminopimeloyl-D-ala-D-ala => Peptidoglycan polymer (n subunits) + carbon dioxide + Undecaprenyl diphosphate in the cytosol. Peptidoglycan subunit synthesis, encoded by 405566.17.peg.1360 or 405566.17.peg.1775.
- Water + Undecaprenyl diphosphate => proton + hydrogenphosphate + Undecaprenyl phosphate in the cytosol. undecaprenyl-diphosphatase, no gene assigned.
- Peptidoglycan polymer (n-1 subunits) + Prenol-45n teichoic acid-glucose substituted <=> glycerol teichoic acid (n=45), linked, glucose substituted + Undecaprenyl phosphate in the cytosol. Teichoic acid glucose substituted export, no gene assigned.
- Peptidoglycan polymer (n-1 subunits) + Prenol-45n teichoic acid <=> glycerol teichoic acid (n=45), linked, unsubstituted + Undecaprenyl phosphate in the cytosol. Teichoic acid unsubstituted export, no gene assigned.
- Prenol-45n teichoic acid + 45 UDPglucose <=> 45 proton + Prenol-45n teichoic acid-glucose substituted + 45 UDP in the cytosol. Polyglycerol-phosphate alpha-glucosyltransferase, encoded by 405566.17.peg.568.
- Acetyl-CoA + D-Glucosamine 1-phosphate => N-Acetyl-D-glucosamine 1-phosphate + Coenzyme A + proton in the cytosol. glucosamine-1-phosphate N-acetyltransferase (EC 2.3.1.157, 2.3.1.4), encoded by 405566.17.peg.252.
- ATP + Ammonium + Undecaprenyl-diphospho-N-acetylmuramoyl-(N-acetylglucosamine)-L-alanyl-D-glutamyl-L-lysyl-D-alanyl-D-alanine => ADP + proton + hydrogenphosphate + Undecaprenyl-diphospho-N-acetylmuramoyl-(N-acetylglucosamine)-L-alanyl-D-glutaminyl-L-lysyl-D-alanyl-D-alanine in the cytosol. glutamine synthetase (uaaAgld) (EC 6.3.1.2), encoded by 405566.17.peg.1662.
- Glycerol 3-phosphate + fa6coa,Iso-C16:0 CoA Isohexadecanoyl-CoA <=> 1-hexadecanoyl-sn-glycerol 3-phosphate + Coenzyme A in the cytosol. Hexadecanoyl(palmitoyl)-glycerol-3-phosphate O-acyltransferase, encoded by 405566.17.peg.1319 and 405566.17.peg.1489.
- 1,2-Diisoheptadecanoyl-sn-glycerol + UDPglucose <=> proton + Monoglucosyl-1,2 diisoheptadecanoylglycerol + UDP in the cytosol. isoheptadecanoyl-UDP-glucosyltransferase (monoglucosyl), no gene assigned.
- Monoglucosyl-1,2 diisoheptadecanoylglycerol + UDPglucose <=> Diglucosyl-1,2 diisoheptadecanoylglycerol + proton + UDP in the cytosol. isoheptadecanoyl-UDP-glucosyltransferase (diglucosyl), no gene assigned.
- 24 CDPglycerol + Diglucosyl-1,2 diisoheptadecanoylglycerol <=> 24 CMP + 24 proton + Isoheptadecanoyllipoteichoic acid (n=24), linked, unsubstituted in the cytosol. isoheptadecanoyl-lipoteichoic acid synthesis (n=24), linked, unsubstituted, no gene assigned.
- Isoheptadecanoyllipoteichoic acid (n=24), linked, unsubstituted + 24 UDPglucose <=> 24 proton + Isoheptadecanoyllipoteichoic acid (n=24), linked, glucose substituted + 24 UDP in the cytosol. Isoheptadecanoyl-lipoteichoic acid synthesis n=24 linked glucose substituted, encoded by 405566.17.peg.568.
- 24 D-alanine + 24 ATP + Isoheptadecanoyllipoteichoic acid (n=24), linked, unsubstituted => 24 AMP + 24 Water + Isoheptadecanoyllipoteichoic acid (n=24), linked, D-alanine substituted + 24 Diphosphate in the cytosol. Isoheptadecanoyl-lipoteichoic acid synthesis n=24 unlinked D-alanine substituted, encoded by 405566.17.peg.2200.
- Isoheptadecanoyllipoteichoic acid (n=24), linked, unsubstituted + 24 UDP-N-acetyl-alpha-D-glucosamine(2-) <=> 24 proton + Isoheptadecanoyllipoteichoic acid (n=24), linked, N-acetyl-D-glucosamine + 24 UDP in the cytosol. isoheptadecanoyl-lipoteichoic acid synthesis (n=24), linked, N-acetylglucosamine substituted, encoded by 405566.17.peg.758.
- D-Glucosamine 1-phosphate <=> D-Glucosamine 6-phosphate in the cytosol. phosphoglucosamine mutase (EC 5.4.2.10), encoded by 405566.17.peg.771 or 405566.17.peg.803.
- Glycerol 3-phosphate + Stearoyl-CoA (n-C18:0CoA) => 1-octadecanoyl-sn-glycerol 3-phosphate + Coenzyme A in the cytosol. Stearoyl-glycerol-3-phosphate O-acyltransferase, encoded by 405566.17.peg.1319 and 405566.17.peg.1489.
- 1,2-Diacyl-sn-glycerol (dioctadecanoyl, n-C18:0) + UDPglucose => proton + Monoglucosyl-1,2 distearoylglycerol + UDP in the cytosol. Stearoyl-UDP-glucosyltransferase monoglucosyl, no gene assigned.
- Monoglucosyl-1,2 distearoylglycerol + UDPglucose => Diglucosyl-1,2 distearoylglycerol + proton + UDP in the cytosol. Stearoyl-UDP-glucosyltransferase diglucosyl, no gene assigned.
- 24 CDPglycerol + Diglucosyl-1,2 distearoylglycerol <=> 24 CMP + 24 proton + Stearoyllipoteichoic acid (n=24), linked, unsubstituted in the cytosol. stearoyl-lipoteichoic acid synthesis (n=24), linked, unsubstituted, no gene assigned.
- Stearoyllipoteichoic acid (n=24), linked, unsubstituted + 24 UDPglucose <=> 24 proton + Stearoyllipoteichoic acid (n=24), linked, glucose substituted + 24 UDP in the cytosol. Stearoyl-lipoteichoic acsd synthesis n=24 linked glucose substituted, encoded by 405566.17.peg.568.
- 24 D-alanine + 24 ATP + Stearoyllipoteichoic acid (n=24), linked, unsubstituted => 24 AMP + 24 Water + 24 Diphosphate + Stearoyllipoteichoic acid (n=24), linked, D-alanine substituted in the cytosol. Stearoyl-lipoteichoic acid synthesis n=24 unlinked D-alanine substituted, encoded by 405566.17.peg.2200.
- Stearoyllipoteichoic acid (n=24), linked, unsubstituted + 24 UDP-N-acetyl-alpha-D-glucosamine(2-) <=> 24 proton + Stearoyllipoteichoic acid (n=24), linked, N-acetyl-D-glucosamine + 24 UDP in the cytosol. stearoyl-lipoteichoic acid synthesis (n=24), linked, N-acetylglucosamine substituted, encoded by 405566.17.peg.758.
- Glycerol 3-phosphate + Tetradecanoyl-CoA (n-C14:0CoA) <=> 1-tetradecanoyl-sn-glycerol 3-phosphate + Coenzyme A in the cytosol. Tetradecanoyl-CoA(myristoyl)-glycerol-3-phosphate O-acyltransferase, encoded by 405566.17.peg.1319 and 405566.17.peg.1489.
- 24 CDPglycerol + Diglucosyl-1,2 dianteisoheptadecanoylglycerol <=> Anteisoheptadecanoyllipoteichoic acid (n=24), linked, unsubstituted + 24 CMP + 24 proton in the cytosol. anteisoheptadecanoyl-lipoteichoic acid synthesis (n=24), linked, unsubstituted, no gene assigned.
- Anteisoheptadecanoyllipoteichoic acid (n=24), linked, unsubstituted + 24 UDPglucose <=> Anteisoheptadecanoyllipoteichoic acid (n=24), linked, glucose substituted + 24 proton + 24 UDP in the cytosol. Anteisoheptadecanoyl-lipoteichoic acid synthesis n=24 linked glucose substituted, encoded by 405566.17.peg.568.
- Anteisoheptadecanoyllipoteichoic acid (n=24), linked, unsubstituted + 24 D-alanine + 24 ATP => Anteisoheptadecanoyllipoteichoic acid (n=24), linked, D-alanine substituted + 24 AMP + 24 Water + 24 Diphosphate in the cytosol. Anteisoheptadecanoyl-lipoteichoic acid synthesis n=24 unlinked D-alanine substituted, encoded by 405566.17.peg.2200.
- Anteisoheptadecanoyllipoteichoic acid (n=24), linked, unsubstituted + 24 UDP-N-acetyl-alpha-D-glucosamine(2-) <=> Anteisoheptadecanoyllipoteichoic acid (n=24), linked, N-acetyl-D-glucosamine + 24 proton + 24 UDP in the cytosol. anteisoheptadecanoyl-lipoteichoic acid synthesis (n=24), linked, N-acetylglucosamine substituted, encoded by 405566.17.peg.758.
- Myristoyllipoteichoic acid (n=24), linked, unsubstituted + 24 UDPglucose <=> 24 proton + Myristoyllipoteichoic acid (n=24), linked, glucose substituted + 24 UDP in the cytosol. Myristoyl-lipoteichoic acid synthesis n=24 linked glucose substituted, encoded by 405566.17.peg.568.
- Palmitoyllipoteichoic acid (n=24), linked, unsubstituted + 24 UDPglucose <=> 24 proton + Palmitoyllipoteichoic acid (n=24), linked, glucose substituted + 24 UDP in the cytosol. Palmitoyl-lipoteichoic acid synthesis n=24 linked glucose substituted, encoded by 405566.17.peg.568.
- Anteisopentadecanoyllipoteichoic acid (n=24), linked, unsubstituted + 24 UDPglucose <=> Anteisopentadecanoyllipoteichoic acid (n=24), linked, glucose substituted + 24 proton + 24 UDP in the cytosol. Anteisopentadecanoyl-lipoteichoic acid synthesis n=24 linked glucose substituted, encoded by 405566.17.peg.568.
- Isotetradecanoyllipoteichoic acid (n=24), linked, unsubstituted + 24 UDPglucose <=> 24 proton + Isotetradecanoyllipoteichoic acid (n=24), linked, glucose substituted + 24 UDP in the cytosol. Isotetradecanoyl-lipoteichoic acid synthesis n=24 linked glucose substituted, encoded by 405566.17.peg.568.
- Isopentadecanoyllipoteichoic acid (n=24), linked, unsubstituted + 24 UDPglucose <=> 24 proton + Isopentadecanoyllipoteichoic acid (n=24), linked, glucose substituted + 24 UDP in the cytosol. Isopentadecanoyl-lipoteichoic acid synthesis n=24 linked glucose substituted, encoded by 405566.17.peg.568.
- Isohexadecanoyllipoteichoic acid (n=24), linked, unsubstituted + 24 UDPglucose <=> 24 proton + Isohexadecanoyllipoteichoic acid (n=24), linked, glucose substituted + 24 UDP in the cytosol. Isohexadecanoyl-lipoteichoic acid synthesis n=24 linked glucose substituted, encoded by 405566.17.peg.568.
- 24 D-alanine + 24 ATP + Myristoyllipoteichoic acid (n=24), linked, unsubstituted => 24 AMP + 24 Water + Myristoyllipoteichoic acid (n=24), linked, D-alanine substituted + 24 Diphosphate in the cytosol. Myristoyl-lipoteichoic acid synthesis n=24 unlinked D-alanine substituted, encoded by 405566.17.peg.2200.
- 24 D-alanine + 24 ATP + Palmitoyllipoteichoic acid (n=24), linked, unsubstituted => 24 AMP + 24 Water + Palmitoyllipoteichoic acid (n=24), linked, D-alanine substituted + 24 Diphosphate in the cytosol. Palmitoyl-lipoteichoic acid synthesis n=24 unlinked D-alanine substituted, encoded by 405566.17.peg.2200.
- Anteisopentadecanoyllipoteichoic acid (n=24), linked, unsubstituted + 24 D-alanine + 24 ATP => Anteisopentadecanoyllipoteichoic acid (n=24), linked, D-alanine substituted + 24 AMP + 24 Water + 24 Diphosphate in the cytosol. Anteisopentadecanoyl-lipoteichoic acid synthesis n=24 unlinked D-alanine substituted, encoded by 405566.17.peg.2200.
- 24 D-alanine + 24 ATP + Isotetradecanoyllipoteichoic acid (n=24), linked, unsubstituted => 24 AMP + 24 Water + Isotetradecanoyllipoteichoic acid (n=24), linked, D-alanine substituted + 24 Diphosphate in the cytosol. Isotetradecanoyl-lipoteichoic acid synthesis n=24 unlinked D-alanine substituted, encoded by 405566.17.peg.2200.
- 24 D-alanine + 24 ATP + Isopentadecanoyllipoteichoic acid (n=24), linked, unsubstituted => 24 AMP + 24 Water + Isopentadecanoyllipoteichoic acid (n=24), linked, D-alanine substituted + 24 Diphosphate in the cytosol. Isopentadecanoyl-lipoteichoic acid synthesis n=24 unlinked D-alanine substituted, encoded by 405566.17.peg.2200.
- 24 D-alanine + 24 ATP + Isohexadecanoyllipoteichoic acid (n=24), linked, unsubstituted => 24 AMP + 24 Water + Isohexadecanoyllipoteichoic acid (n=24), linked, D-alanine substituted + 24 Diphosphate in the cytosol. Isohexadecanoyl-lipoteichoic acid synthesis n=24 unlinked D-alanine substituted, encoded by 405566.17.peg.2200.
- Myristoyllipoteichoic acid (n=24), linked, unsubstituted + 24 UDP-N-acetyl-alpha-D-glucosamine(2-) <=> 24 proton + Myristoyllipoteichoic acid (n=24), linked, N-acetyl-D-glucosamine + 24 UDP in the cytosol. myristoyl-lipoteichoic acid synthesis (n=24), linked, N-acetylglucosamine substituted, encoded by 405566.17.peg.758.
- Palmitoyllipoteichoic acid (n=24), linked, unsubstituted + 24 UDP-N-acetyl-alpha-D-glucosamine(2-) <=> 24 proton + Palmitoyllipoteichoic acid (n=24), linked, N-acetyl-D-glucosamine + 24 UDP in the cytosol. palmitoyl-lipoteichoic acid synthesis (n=24), linked, N-acetylglucosamine substituted, encoded by 405566.17.peg.758.
- Anteisopentadecanoyllipoteichoic acid (n=24), linked, unsubstituted + 24 UDP-N-acetyl-alpha-D-glucosamine(2-) <=> Anteisopentadecanoyllipoteichoic acid (n=24), linked, N-acetyl-D-glucosamine + 24 proton + 24 UDP in the cytosol. anteisopentadecanoyl-lipoteichoic acid synthesis (n=24), linked, N-acetylglucosamine substituted, encoded by 405566.17.peg.758.
- Isotetradecanoyllipoteichoic acid (n=24), linked, unsubstituted + 24 UDP-N-acetyl-alpha-D-glucosamine(2-) <=> 24 proton + Isotetradecanoyllipoteichoic acid (n=24), linked, N-acetyl-D-glucosamine + 24 UDP in the cytosol. isotetradecanoyl-lipoteichoic acid synthesis (n=24), linked, N-acetylglucosamine substituted, encoded by 405566.17.peg.758.
- Isopentadecanoyllipoteichoic acid (n=24), linked, unsubstituted + 24 UDP-N-acetyl-alpha-D-glucosamine(2-) <=> 24 proton + Isopentadecanoyllipoteichoic acid (n=24), linked, N-acetyl-D-glucosamine + 24 UDP in the cytosol. isopentadecanoyl-lipoteichoic acid synthesis (n=24), linked, N-acetylglucosamine substituted, encoded by 405566.17.peg.758.
- Isohexadecanoyllipoteichoic acid (n=24), linked, unsubstituted + 24 UDP-N-acetyl-alpha-D-glucosamine(2-) <=> 24 proton + Isohexadecanoyllipoteichoic acid (n=24), linked, N-acetyl-D-glucosamine + 24 UDP in the cytosol. isohexadecanoyl-lipoteichoic acid synthesis (n=24), linked, N-acetylglucosamine substituted, encoded by 405566.17.peg.758.
- proton + Nicotinamide adenine dinucleotide phosphate - reduced + UDP-N-acetyl-3-O-(1-carboxyvinyl)-D-glucosamine => Nicotinamide adenine dinucleotide phosphate + UDP-N-acetylmuramate in the cytosol. UDP-N-acetylenolpyruvoylglucosamine reductase (EC 1.3.1.98), encoded by 405566.17.peg.796.
- L-alanine + ATP + UDP-N-acetylmuramate => ADP + proton + hydrogenphosphate + UDP-N-acetylmuramoyl-L-alanine in the cytosol. UDP-N-acetylmuramoyl-L-alanine synthetase (EC 6.3.2.8), encoded by 405566.17.peg.1742.
- ATP + D-Glutamate + UDP-N-acetylmuramoyl-L-alanine => ADP + proton + hydrogenphosphate + UDP-N-acetylmuramoyl-L-alanyl-D-glutamate in the cytosol. UDP-N-acetylmuramoyl-L-alanyl-D-glutamate synthetase (EC 6.3.2.9), encoded by 405566.17.peg.912.
- meso-2,6-Diaminoheptanedioate + ATP + UDP-N-acetylmuramoyl-L-alanyl-D-glutamate => ADP + proton + hydrogenphosphate + UDP-N-acetylmuramoyl-L-alanyl-D-gamma-glutamyl-meso-2,6-diaminopimelate in the cytosol. UDP-N-acetylmuramoyl-L-alanyl-D-glutamyl-meso-2,6-diaminopimelate synthetase (EC 6.3.2.13), no gene assigned.
- D-Alanyl-D-alanine + ATP + UDP-N-acetylmuramoyl-L-alanyl-D-gamma-glutamyl-meso-2,6-diaminopimelate => ADP + proton + hydrogenphosphate + UDP-N-acetylmuramoyl-L-alanyl-D-glutamyl-meso-2,6-diaminopimeloyl-D-alanyl-D-alanine in the cytosol. UDP-N-acetylmuramoyl-L-alanyl-D-glutamyl-meso-2,6-diaminopimeloyl-D-alanyl-D-alanine synthetase (EC 6.3.2.10), encoded by 405566.17.peg.300.

Subsystem: Cell wall biosynthesis